Listeria_monocytogenes_SLCC_2378 (opencobra/cobratoolbox): Urea cycle
Organism: Listeria monocytogenes
7 reactions and 4 genes.

1. N-acetylglutamate synthase, EC 2.3.1.1
   Acetyl-CoA + L-glutamate(1-) → proton + Coenzyme A + N-acetyl-L-glutamate(2-)  (cytosol)
   Genes: 879088.6.peg.1612

2. Acetylornithine deacetylase, reversible
   Water + N(2)-acetyl-L-ornithine ⇌ acetate + Ornithine  (cytosol)
   Genes: 879088.6.peg.288

3. ornithine carbamoyltransferase, EC 2.1.3.3
   Carbamoyl phosphate + Ornithine ⇌ proton + hydrogenphosphate + L-citrulline  (cytosol)
   Genes: 879088.6.peg.1609

4. Ornithine Decarboxylase, EC 4.1.1.17
   proton + Ornithine → carbon dioxide + Putrescine  (cytosol)

5. spermidine synthase, EC 2.5.1.16
   S-Adenosylmethioninamine + Putrescine → proton + 5-Methylthioadenosine + Spermidine  (cytosol)

6. N-acetyl-g-glutamyl-phosphate reductase, EC 1.2.1.38
   Nicotinamide adenine dinucleotide phosphate + hydrogenphosphate + 2-acetamido-5-oxopentanoate ⇌ proton + Nicotinamide adenine dinucleotide phosphate - reduced + N-acetyl-L-gamma-glutamyl phosphate(3-)  (cytosol)
   Genes: 879088.6.peg.1613

7. L-glutamate 5-semialdehyde dehydratase (spontaneous)
   L-Glutamate 5-semialdehyde → Water + proton + 1-Pyrroline-5-carboxylate  (cytosol)

Genes: 879088.6.peg.1612, 879088.6.peg.288, 879088.6.peg.1613, 879088.6.peg.1609